Tetracycline biosynthesis in Erwinia billingiae (strain Eb661)
Subsystem of Path2Models BMID000000141776, a genome-scale metabolic model of Erwinia billingiae (strain Eb661). It holds 1 reaction and 4 genes.
The model assigns no subsystems; reactions are grouped by the KEGG pathway of their KEGG reaction, so a group may be only a fragment of its pathway. Arrows are two-way because the pipeline did not curate directions.

reaction | equation | compartment | EC | gene rule | PMID
Acetyl-CoA:carbon-dioxide ligase (ADP-forming) | H(+) + malonyl-CoA(5-) + ADP + phosphate ⇌ acetyl-CoA(4-) + ATP + bicarbonate | intracellular | 6.4.1.2 | accA or accD or accB or accC | -

Genes: accA, accD, accB, accC